# Cardiolipin Biosynthesis CL(a-13:0/a-13:0/a-17:0/18:0) (SMP0350024)

Organism: Homo sapiens
Category: Metabolite Pathway / Metabolic

## Summary
Cardiolipin (CL) is an important component of the inner mitochondrial membrane where it constitutes about 20% of the total lipid composition. It is essential for the optimal function of numerous enzymes that are involved in mitochondrial energy metabolism (Wikipedia). Cardiolipin biosynthesis occurs mainly in the mitochondria, but there also exists an alternative synthesis route for CDP-diacylglycerol that takes place in the endoplasmic reticulum. This second route may supplement this pathway. All membrane-localized enzymes are coloured dark green in the image. First, dihydroxyacetone phosphate (or glycerone phosphate) from glycolysis is used by the cytosolic enzyme glycerol-3-phosphate dehydrogenase [NAD(+)] to synthesize sn-glycerol 3-phosphate. Second, the mitochondrial outer membrane enzyme glycerol-3-phosphate acyltransferase esterifies an acyl-group to the sn-1 position of sn-glycerol 3-phosphate to form 1-acyl-sn-glycerol 3-phosphate (lysophosphatidic acid or LPA). Third, the enzyme 1-acyl-sn-glycerol-3-phosphate acyltransferase converts LPA into phosphatidic acid (PA or 1,2-diacyl-sn-glycerol 3-phosphate) by esterifying an acyl-group to the sn-2 position of the glycerol backbone. PA is then transferred to the inner mitochondrial membrane to continue cardiolipin synthesis. Fourth, magnesium-dependent phosphatidate cytidylyltransferase catalyzes the conversion of PA into CDP-diacylglycerol. Fifth, CDP-diacylglycerol--glycerol-3-phosphate 3-phosphatidyltransferase synthesizes phosphatidylglycerophosphate (PGP). Sixth, phosphatidylglycerophosphatase and protein-tyrosine phosphatase dephosphorylates PGP to form phosphatidylglycerol (PG). Last, cardiolipin synthase catalyzes the synthesis of cardiolipin by transferring a phosphatidyl group from a second CDP-diacylglycerol to PG. It requires a divalent metal cation cofactor.

## Reactions among these elements
1. Dihydroxyacetone phosphate + NADH => Glycerol 3-phosphate + NAD; enzyme: Glycerol-3-phosphate dehydrogenase [NAD(+)], cytoplasmic (GPD1)
2. Anteisotridecanoyl-CoA + Glycerol 3-phosphate => Coenzyme A + LysoPA(a-13:0/0:0); enzyme: Glycerol-3-phosphate acyltransferase (GPAM)
3. LysoPA(a-13:0/0:0) + Anteisotridecanoyl-CoA => PA(a-13:0/a-13:0) + Coenzyme A; enzyme: 1-Acyl-sn-glycerol-3-phosphate acyltransferase epsilon (AGPAT5)
4. Cytidine triphosphate + PA(a-13:0/a-13:0) => Pyrophosphate + CDP-DG(a-13:0/a-13:0); enzyme: Phosphatidate cytidylyltransferase 2 (CDS2)
5. CDP-DG(a-13:0/a-13:0) + Glycerol 3-phosphate => PGP(a-13:0/a-13:0) + Cytidine monophosphate; enzyme: CDP-diacylglycerol--glycerol-3-phosphate 3-phosphatidyltransferase, mitochondrial (PGS1)

## Proteins
Glycerol-3-phosphate dehydrogenase [NAD(+)], cytoplasmic (GPD1, P21695); 1-Acyl-sn-glycerol-3-phosphate acyltransferase epsilon (AGPAT5, Q9NUQ2); Phosphatidate cytidylyltransferase 2 (CDS2, O95674); CDP-diacylglycerol--glycerol-3-phosphate 3-phosphatidyltransferase, mitochondrial (PGS1, Q32NB8); Phosphatidylglycerophosphatase and protein-tyrosine phosphatase 1 (PTPMT1, Q8WUK0); Cardiolipin synthase (CRLS1, Q9UJA2); Glycerol-3-phosphate acyltransferase

## Genes in the diagram
GPAM

## Metabolites
Anteisotridecanoyl-CoA; CDP-DG(a-13:0/a-13:0); Coenzyme A; Cytidine monophosphate; Cytidine triphosphate; Dihydroxyacetone phosphate; Glycerol 3-phosphate; Hydrogen Ion; LysoPA(a-13:0/0:0); NAD; NADH; PA(a-13:0/a-13:0); PG(16:0/16:0); PGP(a-13:0/a-13:0); Phosphate; Pyrophosphate; Water

## References
PMID 16678169, PMID 21173190, PMID 22409430, PMID 16460752, PMID 24549054, PMID 7772607, PMID 14702039, PMID 17974005